Cardiolipin Biosynthesis CL(16:1(9Z)/18:2(9Z,12Z)/18:2(9Z,12Z)/20:3(11Z,14Z,17Z)) (SMP0210294)

Organism: Homo sapiens
Category: Metabolite Pathway / Metabolic

Description:
Cardiolipin (CL) is an important component of the inner mitochondrial membrane where it constitutes about 20% of the total lipid composition. It is essential for the optimal function of numerous enzymes that are involved in mitochondrial energy metabolism (Wikipedia). Cardiolipin biosynthesis occurs mainly in the mitochondria, but there also exists an alternative synthesis route for CDP-diacylglycerol that takes place in the endoplasmic reticulum. This second route may supplement this pathway. All membrane-localized enzymes are coloured dark green in the image. First, dihydroxyacetone phosphate (or glycerone phosphate) from glycolysis is used by the cytosolic enzyme glycerol-3-phosphate dehydrogenase [NAD(+)] to synthesize sn-glycerol 3-phosphate. Second, the mitochondrial outer membrane enzyme glycerol-3-phosphate acyltransferase esterifies an acyl-group to the sn-1 position of sn-glycerol 3-phosphate to form 1-acyl-sn-glycerol 3-phosphate (lysophosphatidic acid or LPA). Third, the enzyme 1-acyl-sn-glycerol-3-phosphate acyltransferase converts LPA into phosphatidic acid (PA or 1,2-diacyl-sn-glycerol 3-phosphate) by esterifying an acyl-group to the sn-2 position of the glycerol backbone. PA is then transferred to the inner mitochondrial membrane to continue cardiolipin synthesis. Fourth, magnesium-dependent phosphatidate cytidylyltransferase catalyzes the conversion of PA into CDP-diacylglycerol. Fifth, CDP-diacylglycerol--glycerol-3-phosphate 3-phosphatidyltransferase synthesizes phosphatidylglycerophosphate (PGP). Sixth, phosphatidylglycerophosphatase and protein-tyrosine phosphatase dephosphorylates PGP to form phosphatidylglycerol (PG). Last, cardiolipin synthase catalyzes the synthesis of cardiolipin by transferring a phosphatidyl group from a second CDP-diacylglycerol to PG. It requires a divalent metal cation cofactor.

Proteins:
Glycerol-3-phosphate dehydrogenase [NAD(+)], cytoplasmic (GPD1, P21695); 1-Acyl-sn-glycerol-3-phosphate acyltransferase epsilon (AGPAT5, Q9NUQ2); Phosphatidate cytidylyltransferase 2 (CDS2, O95674); CDP-diacylglycerol--glycerol-3-phosphate 3-phosphatidyltransferase, mitochondrial (PGS1, Q32NB8); Phosphatidylglycerophosphatase and protein-tyrosine phosphatase 1 (PTPMT1, Q8WUK0); Cardiolipin synthase (CRLS1, Q9UJA2); Glycerol-3-phosphate acyltransferase

Genes in the diagram:
GPAM

Metabolites:
CDP-DG(16:1(9Z)/18:2(9Z,12Z)); Coenzyme A; Cytidine monophosphate; Cytidine triphosphate; Dihydroxyacetone phosphate; Glycerol 3-phosphate; Hydrogen Ion; Linoleoyl-CoA; LysoPA(16:1(9Z)/0:0); NAD; NADH; PA(16:1(9Z)/18:2(9Z,12Z)); PG(16:0/16:0); PGP(16:1(9Z)/18:2(9Z,12Z)); Phosphate; Pyrophosphate; Water

Reactions among these elements:
1. Dihydroxyacetone phosphate + NADH => Glycerol 3-phosphate + NAD; catalysed by Glycerol-3-phosphate dehydrogenase [NAD(+)], cytoplasmic (GPD1)
2. LysoPA(16:1(9Z)/0:0) + Linoleoyl-CoA => PA(16:1(9Z)/18:2(9Z,12Z)) + Coenzyme A; catalysed by 1-Acyl-sn-glycerol-3-phosphate acyltransferase epsilon (AGPAT5)
3. Cytidine triphosphate + PA(16:1(9Z)/18:2(9Z,12Z)) => Pyrophosphate + CDP-DG(16:1(9Z)/18:2(9Z,12Z)); catalysed by Phosphatidate cytidylyltransferase 2 (CDS2)
4. CDP-DG(16:1(9Z)/18:2(9Z,12Z)) + Glycerol 3-phosphate => PGP(16:1(9Z)/18:2(9Z,12Z)) + Cytidine monophosphate; catalysed by CDP-diacylglycerol--glycerol-3-phosphate 3-phosphatidyltransferase, mitochondrial (PGS1)

References:
PMID 16678169, PMID 21173190, PMID 22409430, PMID 16460752, PMID 24549054, PMID 7772607, PMID 14702039, PMID 17974005